One subsystem of 1795.26 (emmamglass/ProbioticsAndWomensHealth), a genome-scale metabolic model of Mycolicibacterium neoaurum: 18 reactions and 30 genes.
The model file names no subsystems; reactions are grouped by the subsystem or pathway that their identifiers have in BiGG, VMH, KEGG or MetaCyc, so a group may be only a fragment of its pathway.
The model names genes by KEGG entries, such as met:M446_2737. These are probably homologs, not this organism's own genes.

- Pretyrosine + H+ => L-Phenylalanine + H2O + CO2 in the cytosol. L-Arogenate hydro-lyase (decarboxylating) (EC 4.2.1.51, 4.2.1.91), encoded by met:M446_2737 or myn:MyAD_00520 or svc:STVA_04140 or cun:Cul210932_2191 or vff:VITFI_CDS2777 or bagr:BA6348_04230 or phh:AFB00_25825 or bbay:A4V04_08065.
- NAD + Pretyrosine => NADH + CO2 + L-Tyrosine in the cytosol. Arogenate dehydrogenase (EC 1.3.1.43, 1.3.1.79), encoded by cse:Cseg_2876.
- Shikimate + NADP <=> NADPH + H+ + 3-Dehydroshikimate in the cytosol. Shikimate 5-Dehydrogenase (EC 1.1.1.25, 1.1.1.282), encoded by myn:MyAD_12550 or myn:MyAD_21845.
- 5-Dehydroquinate <=> 3-Dehydroshikimate + H2O in the cytosol. 3-DEHYDROQUINATE-DEHYDRATASE-RXN (EC 4.2.1.10), encoded by myn:MyAD_08515.
- 1-(2-carboxyphenylamino)-1-deoxyribulose 5-phosphate + H+ => H2O + CO2 + Indoleglycerol phosphate in the cytosol. 1-(2-Carboxyphenylamino)-1-deoxy-D-ribulose-5-phosphate (EC 4.1.1.48), encoded by myn:MyAD_13740.
- Indoleglycerol phosphate <=> indol + Glyceraldehyde3-phosphate in the cytosol. (1S,2R)-1-C-(Indol-3-Yl)Glycerol 3-Phosphate D-Glyceraldehyde-3-Phosphate-Lyase (EC 4.1.2.8, 4.2.1.20), encoded by myn:MyAD_13745 or myn:MyAD_13750.
- L-Serine + indol => L-Tryptophan + H2O in the cytosol. L-Serine hydro-lyase (adding indoleglycerol-phosphate) (EC 4.2.1.122, 4.2.1.20), encoded by myn:MyAD_13745 or myn:MyAD_13750.
- H2O + Phosphoenolpyruvate + D-Erythrose4-phosphate => Phosphate + DAHP in the cytosol. Dahpsyn-Rxn.N (EC 2.5.1.54, 4.1.2.15), encoded by myn:MyAD_17515 or myn:MyAD_12040 or sacg:FDZ84_20980.
- DAHP => Phosphate + 5-Dehydroquinate in the cytosol. 3-Dehydroquinate-Synthase-Rxn.D (EC 4.2.3.4), encoded by myn:MyAD_12600.
- ATP + Shikimate <=> 3-phosphoshikimate + ADP + H+ in the cytosol. ATP:shikimate 3-phosphotransferase (EC 2.7.1.71), encoded by myn:MyAD_12595.
- Phosphoenolpyruvate + 3-phosphoshikimate => Phosphate + 5-O--1-Carboxyvinyl-3-phosphoshikimate in the cytosol. 3-Phosphoshikimate 1-Carboxyvinyltransferase (EC 2.5.1.19), encoded by myn:MyAD_08425.
- 5-O--1-Carboxyvinyl-3-phosphoshikimate => Phosphate + Chorismate in the cytosol. Chorismate Synthase (EC 4.2.3.5), encoded by brv:CFK39_00005 or myn:MyAD_12590.
- Chorismate + L-Glutamine => Pyruvate + Anthranilate + L-Glutamate + H+ in the cytosol. ANS (EC 4.1.3.27), encoded by sen:SACE_5354 or myn:MyAD_13730.
- Anthranilate + PRPP => N-5-phosphoribosyl-anthranilate + PPi + H+ in the cytosol. ANPRT (EC 2.4.2.18), encoded by daa:AKL17_1428 or mgro:FZ046_22235.
- NH3 + Chorismate => H2O + Pyruvate + H+ + Anthranilate in the cytosol. Chorismate Pyruvate-Lyase (Amino-Accepting; Anthranilate-Forming) (EC 4.1.3.27), encoded by sen:SACE_5354 or myn:MyAD_13730.
- Chorismate => Prephenate in the cytosol. Chorismate Mutase (EC 5.4.99.5), encoded by myn:MyAD_09695 or mne:D174_22545.
- Prephenate + NAD => p-hydroxyphenylpyruvate + NADH + CO2 in the cytosol. Prephenate Dehydrogenase (EC 1.3.1.12), encoded by myn:MyAD_00145 or cse:Cseg_2876.
- H+ + Prephenate => Phenylpyruvate + H2O + CO2 in the cytosol. Prephenate Dehydratase (EC 4.2.1.51, 4.2.1.91), encoded by met:M446_2737 or myn:MyAD_00520 or svc:STVA_04140 or cun:Cul210932_2191 or vff:VITFI_CDS2777 or bagr:BA6348_04230 or phh:AFB00_25825 or bbay:A4V04_08065.

Genes: sen:SACE_5354, myn:MyAD_13730, myn:MyAD_08515, myn:MyAD_00145, cse:Cseg_2876, met:M446_2737, myn:MyAD_00520, svc:STVA_04140, cun:Cul210932_2191, vff:VITFI_CDS2777, bagr:BA6348_04230, phh:AFB00_25825, bbay:A4V04_08065, daa:AKL17_1428, mgro:FZ046_22235, myn:MyAD_13745, myn:MyAD_13750, myn:MyAD_12600, myn:MyAD_09695, mne:D174_22545, brv:CFK39_00005, myn:MyAD_12590, myn:MyAD_12550, myn:MyAD_21845, myn:MyAD_13740, myn:MyAD_17515, myn:MyAD_12040, sacg:FDZ84_20980, myn:MyAD_12595, myn:MyAD_08425

Subsystem: Phenylalanine, tyrosine and tryptophan biosynthesis